One subsystem of iYL1228 strain model iKP_SK1193, a genome-scale metabolic model of Klebsiella pneumoniae strain iKP_SK1193: 19 reactions and 5 genes.

1. Tetrapeptide L,D-carboxypeptidase (periplasm)
   L-alanine-D-glutamate-meso-2,6-diaminoheptanedioate-D-alanine + H2O → L-alanine-D-glutamate-meso-2,6-diaminoheptanedioate + D-Alanine  (periplasm)

2. Aconitate isomerase (spontaneous), EC 5.3.3.7
   Trans-Aconitate ⇌ Cis-Aconitate  (cytosol)
   Genes: KPN_SPONT

3. N-Acetyl-D-glucosamine(anhydrous)N-Acetylmuramyl-tetrapeptide L,D-carboxypeptidase (periplasmic)
   N-Acetyl-D-glucosamine(anhydrous)N-Acetylmuramyl-tetrapeptide + H2O → D-Alanine + N-Acetyl-D-glucosamine(anhydrous)N-Acetylmuramyl-tripeptide  (periplasm)

4. Agmatine/putrescine antiporter (periplasm)
   Agmatine [periplasm] + Putrescine [cytosol] ⇌ Agmatine [cytosol] + Putrescine [periplasm]
   Genes: KPSK_01519

5. L-2-amino-3-oxobutanoate decarboxylation (spontaneous), EC 1.1.1.381
   L-2-Amino-3-oxobutanoate + H+ → Aminoacetone + CO2  (cytosol)
   Genes: KPN_SPONT

6. 3',5'-bisphosphate nucleotidase, EC 3.1.3.7, 3.1.3.97
   H2O + Adenosine 3',5'-bisphosphate → AMP C10H12N5O7P + Phosphate  (cytosol)

7. 2,3-diketo-5-methylthio-1-phosphopentane degradation reaction
   2,3-diketo-5-methylthio-1-phosphopentane + H2O + O2 → 2-keto-4-methylthiobutyrate + Formate + 2 H+ + Phosphate  (cytosol)

8. 2-keto-4-methylthiobutyrate transamination, EC 2.6.1.5, 2.6.1.57
   2-keto-4-methylthiobutyrate + L-Glutamate → 2-Oxoglutarate + L-Methionine  (cytosol)

9. 2,3-diketo-5-methylthio-1-phosphopentane degradation reaction
   2,3-diketo-5-methylthio-1-phosphopentane + 3 H2O + 2 NAD+ → 2-keto-4-methylthiobutyrate + Formate + 4 H+ + 2 NADH + Phosphate  (cytosol)

10. Dihydroneopterin monophosphate dephosphorylase, EC 3.6.1, 3.6.1.-
   Dihydroneopterin monophosphate + H2O → Dihydroneopterin + Phosphate  (cytosol)

11. Ferrochelatase, EC 4.99.1.1
   Fe2+ + Protoporphyrin → 2 H+ + Protoheme C34H30FeN4O4  (cytosol)

12. Beta-fructofuranosidase, EC 3.2.1.26
   H2O + Sucrose 6-phosphate → D-Fructose + D-Glucose 6-phosphate  (cytosol)
   Genes: KPSK_04576

13. Malonyl-ACP transferase, EC 2.3.1.187
   Acetyl-ACP + Malonate → Acetate + Malonyl-[acyl-carrier protein]  (cytosol)
   Genes: KPSK_03230

14. NAD nucleosidase, EC 3.2.2.5, 3.2.2.6, 3.5.1.-
   H2O + NAD+ → ADPribose C15H21N5O14P2 + H+ + Nicotinamide  (cytosol)

15. 2-Octaprenylphenol hydroxylase (anaerobic)
   2-Octaprenylphenol + 2 ATP C10H12N5O13P3 + 3 H2O + NAD+ → 2-Octaprenyl-6-hydroxyphenol + 2 ADP C10H12N5O10P2 + 3 H+ + NADH + 2 Phosphate  (cytosol)

16. Pyridoxine 5'-phosphate oxidase (anaerboic
   NAD+ + Pyridoxine 5'-phosphate → H+ + NADH + Pyridoxal 5'-phosphate  (cytosol)

17. Phospholipase A2 (phosphatidate, n-C16:1) (periplasm)
   H2O + 1,2-dihexadec-9-enoyl-sn-glycerol 3-phosphate → 1-hexadec-9-enoyl-sn-glycerol 3-phosphate + H+ + Hexadecenoate (n-C16:1)  (periplasm)
   Genes: KPSK_04310

18. Ribose 1-phosphokinase
   ATP C10H12N5O13P3 + Alpha-D-Ribose 1-phosphate → ADP C10H12N5O10P2 + H+ + D-Ribose 1,5-bisphosphate  (cytosol)

19. Transport (cytoplasm to periplasm)
   Undecaprenyl phosphate-4-amino-4-deoxy-L-arabinose [cytosol] → Undecaprenyl phosphate-4-amino-4-deoxy-L-arabinose [periplasm]

Subsystem: Exchange